Cardiolipin Biosynthesis CL(20:2(11Z,14Z)/16:1(9Z)/18:0/20:3(11Z,14Z,17Z)) (SMP0220856)

Organism: Homo sapiens
Category: Metabolite Pathway / Metabolic

Description
Cardiolipin (CL) is an important component of the inner mitochondrial membrane where it constitutes about 20% of the total lipid composition. It is essential for the optimal function of numerous enzymes that are involved in mitochondrial energy metabolism (Wikipedia). Cardiolipin biosynthesis occurs mainly in the mitochondria, but there also exists an alternative synthesis route for CDP-diacylglycerol that takes place in the endoplasmic reticulum. This second route may supplement this pathway. All membrane-localized enzymes are coloured dark green in the image. First, dihydroxyacetone phosphate (or glycerone phosphate) from glycolysis is used by the cytosolic enzyme glycerol-3-phosphate dehydrogenase [NAD(+)] to synthesize sn-glycerol 3-phosphate. Second, the mitochondrial outer membrane enzyme glycerol-3-phosphate acyltransferase esterifies an acyl-group to the sn-1 position of sn-glycerol 3-phosphate to form 1-acyl-sn-glycerol 3-phosphate (lysophosphatidic acid or LPA). Third, the enzyme 1-acyl-sn-glycerol-3-phosphate acyltransferase converts LPA into phosphatidic acid (PA or 1,2-diacyl-sn-glycerol 3-phosphate) by esterifying an acyl-group to the sn-2 position of the glycerol backbone. PA is then transferred to the inner mitochondrial membrane to continue cardiolipin synthesis. Fourth, magnesium-dependent phosphatidate cytidylyltransferase catalyzes the conversion of PA into CDP-diacylglycerol. Fifth, CDP-diacylglycerol--glycerol-3-phosphate 3-phosphatidyltransferase synthesizes phosphatidylglycerophosphate (PGP). Sixth, phosphatidylglycerophosphatase and protein-tyrosine phosphatase dephosphorylates PGP to form phosphatidylglycerol (PG). Last, cardiolipin synthase catalyzes the synthesis of cardiolipin by transferring a phosphatidyl group from a second CDP-diacylglycerol to PG. It requires a divalent metal cation cofactor.

Reactions among these elements
1. Dihydroxyacetone phosphate + NADH => Glycerol 3-phosphate + NAD; catalyst: Glycerol-3-phosphate dehydrogenase [NAD(+)], cytoplasmic (GPD1)
2. Eicosadienoyl-CoA + Glycerol 3-phosphate => Coenzyme A + LysoPA(20:2(11Z,14Z)/0:0); catalyst: Glycerol-3-phosphate acyltransferase (GPAM)

Proteins
Glycerol-3-phosphate dehydrogenase [NAD(+)], cytoplasmic (GPD1, P21695); 1-Acyl-sn-glycerol-3-phosphate acyltransferase epsilon (AGPAT5, Q9NUQ2); Phosphatidate cytidylyltransferase 2 (CDS2, O95674); CDP-diacylglycerol--glycerol-3-phosphate 3-phosphatidyltransferase, mitochondrial (PGS1, Q32NB8); Phosphatidylglycerophosphatase and protein-tyrosine phosphatase 1 (PTPMT1, Q8WUK0); Cardiolipin synthase (CRLS1, Q9UJA2); Glycerol-3-phosphate acyltransferase

Genes in the diagram
GPAM

Metabolites
Coenzyme A; Cytidine monophosphate; Cytidine triphosphate; Dihydroxyacetone phosphate; Eicosadienoyl-CoA; Glycerol 3-phosphate; Hydrogen Ion; LysoPA(20:2(11Z,14Z)/0:0); NAD; NADH; PA(20:2(11Z,14Z)/16:1(9Z)); Palmitoleyl-CoA; PG(16:0/16:0); Phosphate; Pyrophosphate; Water

References
PMID 16678169, PMID 21173190, PMID 22409430, PMID 16460752, PMID 24549054, PMID 7772607, PMID 14702039, PMID 17974005